One subsystem of GCA_013304445.1 (dienerlab/2026_strain_course), a genome-scale metabolic model of an organism or community that the file does not name: 5 reactions and 3 genes.

1. 3-aminopropanal:NAD+ oxidoreductase, EC 1.2.1.3
   2 H+ + NADH + beta-Alanine <=> H2O + NAD + 3-Aminopropanal  (cytosol)
   Genes: JAAITA010000005_1_72 or JAAITA010000025_1_12

2. putrescine:2-oxoglutarate aminotransferase, EC 2.6.1.82
   2-Oxoglutarate + Putrescine => L-Glutamate + 4-Aminobutanal  (cytosol)
   Genes: JAAITA010000002_1_233

3. diamine:2-oxoglutarate aminotransferase, EC 2.6.1.82
   H+ + 2-Oxoglutarate + alpha,omega-Diamine <=> L-Glutamate + omega-Aminoaldehyde  (cytosol)
   Genes: JAAITA010000002_1_233

4. 4-aminobutanal:NAD+ 1-oxidoreductase, EC 1.2.1.3
   H2O + NAD + 4-Aminobutanal => 2 H+ + NADH + GABA  (cytosol)
   Genes: JAAITA010000005_1_72 or JAAITA010000025_1_12

5. rxn05118, EC 2.6.1.82
   4-Aminobutanal <=> H2O + 1-Pyrroline  (cytosol)
   Genes: JAAITA010000002_1_233

Genes: JAAITA010000005_1_72, JAAITA010000025_1_12, JAAITA010000002_1_233

Subsystem: putrescine degradation I